# Metabolic pathways - Paenibacillus marchantiae (part 3 of 8)
KEGG pathway pmah01100
Organism: Paenibacillus marchantiae (Prokaryotes > Bacteria > Bacilli > Paenibacillus)
Genes are placed on KEGG's reference pathway by orthology. The organism may not use every step.

Guanine ribonucleotide biosynthesis, IMP => GDP,GTP (module M00050, complete in this genome):
1) IMP <=> Xanthosine 5'-phosphate. IMP + NAD+ + H2O <=> Xanthosine 5'-phosphate + NADH + H+ (R01130, EC 1.1.1.205). Catalysed by IMP dehydrogenase: guaB (PTQ21_05595).
2) Xanthosine 5'-phosphate <=> GMP. ATP + Xanthosine 5'-phosphate + Ammonia <=> AMP + Diphosphate + GMP (R01230, EC 6.3.5.2). Catalysed by GMP synthase (glutamine-hydrolysing): guaA (PTQ21_08760). Alternatively: ATP + Xanthosine 5'-phosphate + L-Glutamine + H2O <=> AMP + Diphosphate + GMP + L-Glutamate (R01231, EC 6.3.5.2). Catalysed by GMP synthase (glutamine-hydrolysing): guaA.
3) GMP <=> GDP. ATP + GMP <=> ADP + GDP (R00332, EC 2.7.4.8). Catalysed by guanylate kinase: gmk (PTQ21_26595).
4) GDP <=> GTP. ATP + GDP <=> ADP + GTP (R00330, EC 2.7.4.6). Catalysed by nucleoside-diphosphate kinase: ndk.

Pyrimidine ribonucleotide biosynthesis, UMP => UDP/UTP,CDP/CTP (module M00052, complete in this genome):
1) UMP <=> UDP. ATP + UMP <=> ADP + UDP (R00158, EC 2.7.4.22). Catalysed by uridylate kinase: pyrH (PTQ21_13040), pyrH (PTQ21_16655).
2) UDP <=> UTP. ATP + UDP <=> ADP + UTP (R00156, EC 2.7.4.6). Catalysed by nucleoside-diphosphate kinase: ndk.
3) UTP <=> CTP. ATP + UTP + Ammonia <=> ADP + Orthophosphate + CTP (R00571, EC 6.3.4.2). Catalysed by CTP synthase: PTQ21_05775. Alternatively: ATP + UTP + L-Glutamine + H2O <=> ADP + Orthophosphate + CTP + L-Glutamate (R00573, EC 6.3.4.2). Catalysed by CTP synthase: PTQ21_05775.
4) CTP <=> CDP. ATP + CDP <=> ADP + CTP (R00570, EC 2.7.4.6). Catalysed by nucleoside-diphosphate kinase: ndk.

NAD biosynthesis, aspartate => quinolinate => NAD (module M00115, complete in this genome):
1) L-Aspartate <=> Iminoaspartate. L-Aspartate + Oxygen <=> Iminoaspartate + Hydrogen peroxide (R00481, EC 1.4.3.16). Catalysed by L-aspartate oxidase: nadB (PTQ21_05485).
2) Iminoaspartate <=> Quinolinate. Quinolinate + 2 H2O + Orthophosphate <=> Iminoaspartate + Glycerone phosphate (R04292, EC 2.5.1.72). Catalysed by quinolinate synthase: nadA (PTQ21_05480).
3) Quinolinate <=> Nicotinate D-ribonucleotide. Nicotinate D-ribonucleotide + Diphosphate + CO2 <=> Quinolinate + 5-Phospho-alpha-D-ribose 1-diphosphate (R03348, EC 2.4.2.19). Catalysed by nicotinate-nucleotide pyrophosphorylase (carboxylating): nadC (PTQ21_05490).
4) Nicotinate D-ribonucleotide <=> Deamino-NAD+. ATP + Nicotinate D-ribonucleotide <=> Diphosphate + Deamino-NAD+ (R03005, EC 2.7.7.18). Catalysed by nicotinate-nucleotide adenylyltransferase: PTQ21_28125.
5) Deamino-NAD+ <=> NAD+. ATP + Deamino-NAD+ + Ammonia <=> AMP + Diphosphate + NAD+ (R00189, EC 6.3.1.5). Catalysed by NAD+ synthase: nadE (PTQ21_08405).

Pantothenate biosynthesis, valine/L-aspartate => pantothenate (module M00119, complete in this genome):
1) L-Valine <=> 3-Methyl-2-oxobutanoic acid. Reaction R01214 (PTQ21_22705, ilvE), as in step 5 of module M00019.
2) 3-Methyl-2-oxobutanoic acid <=> 2-Dehydropantoate. 5,10-Methylenetetrahydrofolate + 3-Methyl-2-oxobutanoic acid + H2O <=> Tetrahydrofolate + 2-Dehydropantoate (R01226, EC 2.1.2.11). Catalysed by 3-methyl-2-oxobutanoate hydroxymethyltransferase: panB (PTQ21_25340).
3) 2-Dehydropantoate <=> (R)-Pantoate. (R)-Pantoate + NADP+ <=> 2-Dehydropantoate + NADPH + H+ (R02472, EC 1.1.1.169). Catalysed by 2-dehydropantoate 2-reductase: PTQ21_09100, PTQ21_23295, PTQ21_27445.
4) New starting compound: L-Aspartate <=> beta-Alanine. L-Aspartate <=> beta-Alanine + CO2 (R00489, EC 4.1.1.11). Catalysed by aspartate 1-decarboxylase: PTQ21_25330.
5) (R)-Pantoate + beta-Alanine <=> Pantothenate. ATP + (R)-Pantoate + beta-Alanine <=> AMP + Diphosphate + Pantothenate (R02473, EC 6.3.2.1). Catalysed by pantoate--beta-alanine ligase: panC (PTQ21_25335).

Coenzyme A biosynthesis, pantothenate => CoA (module M00120, complete in this genome):
1) Pantothenate <=> D-4'-Phosphopantothenate. ATP + Pantothenate <=> ADP + D-4'-Phosphopantothenate (R03018, EC 2.7.1.33). Catalysed by type I pantothenate kinase: coaA (PTQ21_13930); type III pantothenate kinase: PTQ21_05495.
2) D-4'-Phosphopantothenate <=> (R)-4'-Phosphopantothenoyl-L-cysteine. CTP + D-4'-Phosphopantothenate + L-Cysteine <=> CMP + Diphosphate + (R)-4'-Phosphopantothenoyl-L-cysteine (R04231, EC 6.3.2.5). Catalysed by phosphopantothenoylcysteine decarboxylase / phosphopantothenate---cysteine ligase: coaBC (PTQ21_26585).
3) (R)-4'-Phosphopantothenoyl-L-cysteine <=> Pantetheine 4'-phosphate. (R)-4'-Phosphopantothenoyl-L-cysteine <=> Pantetheine 4'-phosphate + CO2 (R03269, EC 4.1.1.36). Catalysed by phosphopantothenoylcysteine decarboxylase / phosphopantothenate---cysteine ligase: coaBC.
4) Pantetheine 4'-phosphate <=> Dephospho-CoA. ATP + Pantetheine 4'-phosphate <=> Diphosphate + Dephospho-CoA (R03035, EC 2.7.7.3). Catalysed by pantetheine-phosphate adenylyltransferase: coaD (PTQ21_16240).
5) Dephospho-CoA <=> CoA. ATP + Dephospho-CoA <=> ADP + CoA (R00130, EC 2.7.1.24). Catalysed by dephospho-CoA kinase: coaE (PTQ21_14970).

Biotin biosynthesis, pimeloyl-ACP/CoA => biotin (module M00123, complete in this genome):
1) Pimeloyl-[acyl-carrier protein] <=> 8-Amino-7-oxononanoate. Pimeloyl-[acyl-carrier protein] + L-Alanine <=> 8-Amino-7-oxononanoate + Acyl-carrier protein + CO2 (R10124, EC 2.3.1.47). Catalysed by 8-amino-7-oxononanoate synthase: bioF (PTQ21_09055).
2) New starting compound: Pimeloyl-CoA <=> 8-Amino-7-oxononanoate. Pimeloyl-CoA + L-Alanine <=> 8-Amino-7-oxononanoate + CoA + CO2 (R03210, EC 2.3.1.47). Catalysed by 8-amino-7-oxononanoate synthase: bioF.
3) 8-Amino-7-oxononanoate <=> 7,8-Diaminononanoate. S-Adenosyl-L-methionine + 8-Amino-7-oxononanoate <=> S-Adenosyl-4-methylthio-2-oxobutanoate + 7,8-Diaminononanoate (R03231, EC 2.6.1.62). Catalysed by adenosylmethionine---8-amino-7-oxononanoate aminotransferase: bioA (PTQ21_09040).
4) 7,8-Diaminononanoate <=> Dethiobiotin. ATP + 7,8-Diaminononanoate + CO2 <=> ADP + Orthophosphate + Dethiobiotin (R03182, EC 6.3.3.3). Catalysed by dethiobiotin synthetase: bioD (PTQ21_09045).
5) Dethiobiotin <=> Biotin. Dethiobiotin + Sulfur donor + 2 S-Adenosyl-L-methionine + 2 e- + 2 H+ <=> Biotin + 2 L-Methionine + 2 5'-Deoxyadenosine (R01078, EC 2.8.1.6). Catalysed by biotin synthase: bioB (PTQ21_09050).

Galacturonate degradation, bacteria, galacturonate => pyruvate + glyceraldehyde-3P (module M00631, complete in this genome):
1) D-Galacturonate <=> D-Tagaturonate (R01983, EC 5.3.1.12). Catalysed by glucuronate isomerase: uxaC (PTQ21_03305).
2) D-Tagaturonate <=> D-Altronate. D-Altronate + NAD+ <=> D-Tagaturonate + NADH + H+ (R02555, EC 1.1.1.58). Catalysed by tagaturonate reductase: PTQ21_16135.
3) D-Altronate <=> 2-Dehydro-3-deoxy-D-gluconate. D-Altronate <=> 2-Dehydro-3-deoxy-D-gluconate + H2O (R01540, EC 4.2.1.7). Catalysed by altronate hydrolase: PTQ21_16140.
4) 2-Dehydro-3-deoxy-D-gluconate <=> 2-Dehydro-3-deoxy-6-phospho-D-gluconate. ATP + 2-Dehydro-3-deoxy-D-gluconate <=> ADP + 2-Dehydro-3-deoxy-6-phospho-D-gluconate (R01541, EC 2.7.1.45). Catalysed by 2-dehydro-3-deoxygluconokinase: PTQ21_18985, PTQ21_29905.
5) 2-Dehydro-3-deoxy-6-phospho-D-gluconate <=> Pyruvate + D-Glyceraldehyde 3-phosphate. 2-Dehydro-3-deoxy-6-phospho-D-gluconate <=> D-Glyceraldehyde 3-phosphate + Pyruvate (R05605, EC 4.1.2.14). Catalysed by 2-dehydro-3-deoxyphosphogluconate aldolase / (4S)-4-hydroxy-2-oxoglutarate aldolase: PTQ21_00710, PTQ21_29900.

Adenine ribonucleotide biosynthesis, IMP => ADP,ATP (module M00049, complete in this genome):
1) IMP <=> N6-(1,2-Dicarboxyethyl)-AMP. GTP + IMP + L-Aspartate <=> GDP + Orthophosphate + N6-(1,2-Dicarboxyethyl)-AMP (R01135, EC 6.3.4.4). Catalysed by adenylosuccinate synthase: PTQ21_04970.
2) N6-(1,2-Dicarboxyethyl)-AMP <=> AMP. N6-(1,2-Dicarboxyethyl)-AMP <=> Fumarate + AMP (R01083, EC 4.3.2.2). Catalysed by adenylosuccinate lyase: purB.
3) AMP <=> ADP. ATP + AMP <=> 2 ADP (R00127, EC 2.7.4.3). Catalysed by adenylate kinase: PTQ21_01595.
4) ADP <=> ATP. ATP + NDP <=> ADP + Nucleoside triphosphate (R00331, EC 2.7.4.6). Catalysed by nucleoside-diphosphate kinase: ndk.

Polyamine biosynthesis, arginine => agmatine => putrescine => spermidine (module M00133, complete in this genome):
1) L-Arginine <=> Agmatine. L-Arginine <=> Agmatine + CO2 (R00566, EC 4.1.1.19). Catalysed by arginine decarboxylase: PTQ21_26815.
2) Agmatine <=> Putrescine. Agmatine + H2O <=> Putrescine + Urea (R01157, EC 3.5.3.11). Catalysed by agmatinase: speB (PTQ21_05735).
3) New starting compound: S-Adenosyl-L-methionine <=> S-Adenosylmethioninamine. Reaction R00178 (speD), as in step 2 of module M00034.
4) S-Adenosylmethioninamine + Putrescine <=> Spermidine. Reaction R01920 (speE, PTQ21_15145), as in step 3 of module M00034.

Formaldehyde assimilation, ribulose monophosphate pathway (module M00345, complete in this genome):
1) D-Ribulose 5-phosphate + Formaldehyde <=> D-arabino-Hex-3-ulose 6-phosphate (R05338, EC 4.1.2.43). Catalysed by 3-hexulose-6-phosphate synthase: hxlA (PTQ21_17645).
2) D-arabino-Hex-3-ulose 6-phosphate <=> D-Fructose 6-phosphate (R05339, EC 5.3.1.27). Catalysed by 6-phospho-3-hexuloisomerase: hxlB (PTQ21_17650).
3) D-Fructose 6-phosphate <=> D-Fructose 1,6-bisphosphate. Reaction R00756 (pfkA), as in step 3 of module M00001.
4) D-Fructose 1,6-bisphosphate <=> D-Glyceraldehyde 3-phosphate. Reaction R01068 (fba), as in step 4 of module M00001.

Assimilatory sulfate reduction, sulfate => H2S (module M00176, complete in this genome):
1) Sulfate <=> Adenylyl sulfate. ATP + Sulfate <=> Diphosphate + Adenylyl sulfate (R00529, EC 2.7.7.4). Catalysed by sulfate adenylyltransferase: sat (PTQ21_01530).
2) Adenylyl sulfate <=> 3'-Phosphoadenylyl sulfate. ATP + Adenylyl sulfate <=> ADP + 3'-Phosphoadenylyl sulfate (R00509, EC 2.7.1.25). Catalysed by adenylylsulfate kinase: cysC (PTQ21_14620).
3) 3'-Phosphoadenylyl sulfate <=> Sulfite. Thioredoxin + 3'-Phosphoadenylyl sulfate <=> Thioredoxin disulfide + Sulfite + Adenosine 3',5'-bisphosphate (R02021, EC 1.8.4.8). Catalysed by phosphoadenosine phosphosulfate reductase: PTQ21_01535.
4) Sulfite <=> Hydrogen sulfide. Hydrogen sulfide + 3 NADP+ + 3 H2O <=> Sulfite + 3 NADPH + 3 H+ (R00858, EC 1.8.1.2). Catalysed by sulfite reductase (NADPH) flavoprotein alpha-component: PTQ21_18565; sulfite reductase (NADPH) hemoprotein beta-component: cysI (PTQ21_18570).

Glycine cleavage system (module M00621, complete in this genome):
1) Glycine + Lipoylprotein <=> [Protein]-S8-aminomethyldihydrolipoyllysine + CO2 (R03425, EC 1.4.4.2). Catalysed by glycine cleavage system P protein (glycine dehydrogenase) subunit 1: gcvPA (PTQ21_03380), gcvPA (PTQ21_29790); glycine cleavage system P protein (glycine dehydrogenase) subunit 2: gcvPB (PTQ21_03385), gcvPB (PTQ21_29795).
2) [Protein]-S8-aminomethyldihydrolipoyllysine + Tetrahydrofolate <=> Dihydrolipoylprotein + 5,10-Methylenetetrahydrofolate + Ammonia (R04125, EC 2.1.2.10). Catalysed by glycine cleavage system T protein (aminomethyltransferase): gcvT (PTQ21_29785).
3) Dihydrolipoylprotein <=> Lipoylprotein. Dihydrolipoylprotein + NAD+ <=> Lipoylprotein + NADH + H+ (R03815, EC 1.8.1.4). Catalysed by dihydrolipoyl dehydrogenase: lpdA.
4) From the substrate of step 2: Glycine + Tetrahydrofolate <=> Ammonia + 5,10-Methylenetetrahydrofolate. Glycine + Tetrahydrofolate + NAD+ <=> 5,10-Methylenetetrahydrofolate + Ammonia + CO2 + NADH + H+ (R01221, EC 1.4.1.27). Catalysed by glycine cleavage system P protein (glycine dehydrogenase) subunit 1: gcvPA; glycine cleavage system P protein (glycine dehydrogenase) subunit 2: gcvPB; dihydrolipoyl dehydrogenase: lpdA; glycine cleavage system T protein (aminomethyltransferase): gcvT; glycine cleavage system H protein: gcvH (PTQ21_29780).

Galactose degradation, Leloir pathway, galactose => alpha-D-glucose-1P (module M00632, complete in this genome):
1) D-Galactose <=> alpha-D-Galactose (R10619, EC 5.1.3.3). Catalysed by aldose 1-epimerase: PTQ21_00095, PTQ21_20040, PTQ21_21040.
2) alpha-D-Galactose <=> alpha-D-Galactose 1-phosphate. ATP + alpha-D-Galactose <=> ADP + alpha-D-Galactose 1-phosphate (R01092, EC 2.7.1.6). Catalysed by galactokinase: PTQ21_10120, PTQ21_29870.
3) alpha-D-Galactose 1-phosphate + UDP-glucose <=> UDP-alpha-D-galactose + D-Glucose 1-phosphate. UDP-glucose + alpha-D-Galactose 1-phosphate <=> D-Glucose 1-phosphate + UDP-alpha-D-galactose (R00955, EC 2.7.7.12). Catalysed by UDPglucose--hexose-1-phosphate uridylyltransferase: PTQ21_29860.
4) UDP-alpha-D-galactose <=> UDP-glucose. UDP-glucose <=> UDP-alpha-D-galactose (R00291, EC 5.1.3.2). Catalysed by UDP-glucose 4-epimerase: galE (PTQ21_29865).

Leucine biosynthesis, 2-oxoisovalerate => 2-oxoisocaproate (module M00432, complete in this genome):
1) 3-Methyl-2-oxobutanoic acid + Acetyl-CoA <=> alpha-Isopropylmalate. alpha-Isopropylmalate + CoA <=> Acetyl-CoA + 3-Methyl-2-oxobutanoic acid + H2O (R01213, EC 2.3.3.13). Catalysed by 2-isopropylmalate synthase: PTQ21_11715, PTQ21_14115, cimA (PTQ21_15520).
2) alpha-Isopropylmalate => (2R,3S)-3-Isopropylmalate. alpha-Isopropylmalate <=> 2-Isopropylmaleate + H2O (R03968, EC 4.2.1.33). Catalysed by 3-isopropylmalate/(R)-2-methylmalate dehydratase large subunit: leuC (PTQ21_25170); 3-isopropylmalate/(R)-2-methylmalate dehydratase small subunit: leuD (PTQ21_25165). Then: (2R,3S)-3-Isopropylmalate <=> 2-Isopropylmaleate + H2O (R04001, EC 4.2.1.33). Catalysed by 3-isopropylmalate/(R)-2-methylmalate dehydratase large subunit: leuC; 3-isopropylmalate/(R)-2-methylmalate dehydratase small subunit: leuD.
3) (2R,3S)-3-Isopropylmalate <=> 4-Methyl-2-oxopentanoate. (2R,3S)-3-Isopropylmalate + NAD+ <=> (2S)-2-Isopropyl-3-oxosuccinate + NADH + H+ (R04426, EC 1.1.1.85). Catalysed by 3-isopropylmalate dehydrogenase: leuB (PTQ21_14125). Then: 4-Methyl-2-oxopentanoate + CO2 <=> (2S)-2-Isopropyl-3-oxosuccinate (R01652). Non-enzymatic.

Fatty acid biosynthesis, initiation (module M00082, complete in this genome):
1) Acetyl-CoA <=> Malonyl-CoA. ATP + Acetyl-CoA + HCO3- <=> ADP + Orthophosphate + Malonyl-CoA (R00742, EC 6.4.1.2). Catalysed by acetyl-CoA carboxylase, biotin carboxylase subunit: accC (PTQ21_26060); acetyl-CoA carboxylase carboxyl transferase subunit alpha: PTQ21_14870; acetyl-CoA carboxylase carboxyl transferase subunit beta: accD (PTQ21_14865); acetyl-CoA carboxylase biotin carboxyl carrier protein: accB (PTQ21_26065).
2) Malonyl-CoA <=> Malonyl-[acyl-carrier protein]. Malonyl-CoA + Acyl-carrier protein <=> CoA + Malonyl-[acyl-carrier protein] (R01626, EC 2.3.1.39). Catalysed by [acyl-carrier-protein] S-malonyltransferase: fabD (PTQ21_16285), PTQ21_28995.
3) From the substrate of step 1: Acetyl-CoA <=> Acetyl-[acyl-carrier protein]. Reaction R01624. No gene is listed for this step.
4) Acetyl-[acyl-carrier protein] + Malonyl-[acyl-carrier protein] <=> Acetoacetyl-[acp]. Reaction R04355 (fabF), as in step 1 of module M00083.
* Alternative to steps 3-4: Acetyl-CoA + Malonyl-[acyl-carrier protein] <=> Acetoacetyl-[acp]. Acetyl-CoA + Malonyl-[acyl-carrier protein] <=> Acetoacetyl-[acp] + CoA + CO2 (R10707, EC 2.3.1.180). Catalysed by 3-oxoacyl-[acyl-carrier-protein] synthase III: PTQ21_08800, PTQ21_13860, PTQ21_14760, PTQ21_16280.

dTDP-L-Rha biosynthesis, Glc-1P => dTDP-L-Rha (module M00793, complete in this genome):
1) D-Glucose 1-phosphate <=> dTDP-glucose. dTTP + D-Glucose 1-phosphate <=> Diphosphate + dTDP-glucose (R02328, EC 2.7.7.24). Catalysed by glucose-1-phosphate thymidylyltransferase: PTQ21_30970.
2) dTDP-glucose <=> dTDP-4-oxo-6-deoxy-D-glucose. dTDP-glucose <=> dTDP-4-oxo-6-deoxy-D-glucose + H2O (R06513, EC 4.2.1.46). Catalysed by dTDP-glucose 4,6-dehydratase: rfbB (PTQ21_01935), PTQ21_03865.
3) dTDP-4-oxo-6-deoxy-D-glucose <=> dTDP-4-dehydro-beta-L-rhamnose (R06514, EC 5.1.3.13). Catalysed by dTDP-4-dehydrorhamnose 3,5-epimerase: rfbC (PTQ21_01940).
4) dTDP-4-dehydro-beta-L-rhamnose <=> dTDP-L-rhamnose. dTDP-L-rhamnose + NADP+ <=> dTDP-4-dehydro-beta-L-rhamnose + NADPH + H+ (R02777, EC 1.1.1.133). Catalysed by dTDP-4-dehydrorhamnose reductase: rfbD (PTQ21_01930), PTQ21_30775.

Glycogen biosynthesis, glucose-1P => glycogen/starch (module M00854, complete in this genome):
1) D-Glucose 1-phosphate <=> UDP-glucose. UTP + D-Glucose 1-phosphate <=> Diphosphate + UDP-glucose (R00289, EC 2.7.7.9). Catalysed by UTP--glucose-1-phosphate uridylyltransferase: galU (PTQ21_01945), galU (PTQ21_11550), galU (PTQ21_18955).
2) UDP-glucose <=> Amylose. Reaction R00292. No gene is listed for this step.
3) From the substrate of step 1: D-Glucose 1-phosphate <=> ADP-glucose. ATP + D-Glucose 1-phosphate <=> Diphosphate + ADP-glucose (R00948, EC 2.7.7.27). Catalysed by glucose-1-phosphate adenylyltransferase: PTQ21_18005, glgD (PTQ21_18010), PTQ21_24075.
4) ADP-glucose <=> Amylose. ADP-glucose + Amylose <=> ADP + Amylose (R02421, EC 2.4.1.21). Catalysed by starch synthase: glgA (PTQ21_24065).
5) Amylose <=> Starch (R02110, EC 2.4.1.18). Catalysed by 1,4-alpha-glucan branching enzyme: glgB (PTQ21_24070).

Lipoic acid biosynthesis, plants and bacteria, octanoyl-ACP => dihydrolipoyl-E2/H (module M00881, complete in this genome):
1) Octanoyl-[acp] <=> [Lipoyl-carrier protein E2]-N6-octanoyl-L-lysine. Octanoyl-[acp] + Lipoyl-carrier protein E2 <=> [Lipoyl-carrier protein E2]-N6-octanoyl-L-lysine + Acyl-carrier protein (R12427, EC 2.3.1.181). Catalysed by lipoyl(octanoyl) transferase: lipB (PTQ21_25905).
2) [Lipoyl-carrier protein E2]-N6-octanoyl-L-lysine <=> Enzyme N6-(dihydrolipoyl)lysine. [Lipoyl-carrier protein E2]-N6-octanoyl-L-lysine + [Fe-S] cluster scaffold protein carrying a [4Fe-4S]2+ cluster + 2 S-Adenosyl-L-methionine + 2 Reduced [2Fe-2S] ferredoxin + 8 H+ <=> Enzyme N6-(dihydrolipoyl)lysine + [Fe-S] cluster scaffold protein + 2 Hydrogen sulfide + 4 Fe2+ + 2 L-Methionine + 2 5'-Deoxyadenosine + 2 Oxidized [2Fe-2S] ferredoxin (R12423, EC 2.8.1.8). Catalysed by lipoyl synthase: lipA (PTQ21_00150).
3) From the substrate of step 1: Octanoyl-[acp] <=> [Glycine cleavage system H]-N6-octanoyl-L-lysine. Octanoyl-[acp] + Glycine cleavage system H <=> [Glycine cleavage system H]-N6-octanoyl-L-lysine + Acyl-carrier protein (R12428, EC 2.3.1.181). Catalysed by lipoyl(octanoyl) transferase: lipB.
4) [Glycine cleavage system H]-N6-octanoyl-L-lysine <=> Dihydrolipoylprotein. [Glycine cleavage system H]-N6-octanoyl-L-lysine + [Fe-S] cluster scaffold protein carrying a [4Fe-4S]2+ cluster + 2 S-Adenosyl-L-methionine + 2 Reduced [2Fe-2S] ferredoxin + 8 H+ <=> Dihydrolipoylprotein + [Fe-S] cluster scaffold protein + 2 Hydrogen sulfide + 4 Fe2+ + 2 L-Methionine + 2 5'-Deoxyadenosine + 2 Oxidized [2Fe-2S] ferredoxin (R12424, EC 2.8.1.8). Catalysed by lipoyl synthase: lipA.

Proline metabolism (module M00972, complete in this genome):
1) L-Ornithine <=> L-Glutamate 5-semialdehyde. L-Ornithine + 2-Oxoglutarate <=> L-Glutamate 5-semialdehyde + L-Glutamate (R00667, EC 2.6.1.13). Catalysed by ornithine--oxo-acid transaminase: PTQ21_06830.
2) L-Glutamate 5-semialdehyde <=> (S)-1-Pyrroline-5-carboxylate. L-Glutamate 5-semialdehyde <=> (S)-1-Pyrroline-5-carboxylate + H2O (R03314). Non-enzymatic.
3) (S)-1-Pyrroline-5-carboxylate <=> L-Proline. L-Proline + NAD+ <=> (S)-1-Pyrroline-5-carboxylate + NADH + H+ (R01248, EC 1.5.1.2). Catalysed by pyrroline-5-carboxylate reductase: proC (PTQ21_25240). Alternatively: L-Proline + NADP+ <=> (S)-1-Pyrroline-5-carboxylate + NADPH + H+ (R01251, EC 1.5.1.2). Catalysed by pyrroline-5-carboxylate reductase: proC.
4) L-Proline <=> (S)-1-Pyrroline-5-carboxylate. L-Proline + Quinone <=> (S)-1-Pyrroline-5-carboxylate + Hydroquinone (R01253, EC 1.5.5.2). Catalysed by proline dehydrogenase: PTQ21_10880.

Thiamine salvage pathway, HMP/HET => TMP (module M00899, complete in this genome):
1) 5-(2-Hydroxyethyl)-4-methylthiazole <=> 4-Methyl-5-(2-phosphooxyethyl)thiazole. ATP + 5-(2-Hydroxyethyl)-4-methylthiazole <=> ADP + 4-Methyl-5-(2-phosphooxyethyl)thiazole (R04448, EC 2.7.1.50). Catalysed by hydroxyethylthiazole kinase: thiM (PTQ21_09605).
2) New starting compound: 4-Amino-5-hydroxymethyl-2-methylpyrimidine <=> 4-Amino-2-methyl-5-(phosphooxymethyl)pyrimidine. ATP + 4-Amino-5-hydroxymethyl-2-methylpyrimidine <=> ADP + 4-Amino-2-methyl-5-(phosphooxymethyl)pyrimidine (R03471, EC 2.7.1.49). Catalysed by hydroxymethylpyrimidine/phosphomethylpyrimidine kinase: thiD (PTQ21_09600).
3) 4-Amino-2-methyl-5-(phosphooxymethyl)pyrimidine <=> 4-Amino-5-hydroxymethyl-2-methylpyrimidine diphosphate. ATP + 4-Amino-2-methyl-5-(phosphooxymethyl)pyrimidine <=> ADP + 4-Amino-5-hydroxymethyl-2-methylpyrimidine diphosphate (R04509, EC 2.7.4.7). Catalysed by hydroxymethylpyrimidine/phosphomethylpyrimidine kinase: thiD.
4) 4-Amino-5-hydroxymethyl-2-methylpyrimidine diphosphate + 4-Methyl-5-(2-phosphooxyethyl)thiazole <=> Thiamin monophosphate. 4-Amino-5-hydroxymethyl-2-methylpyrimidine diphosphate + 4-Methyl-5-(2-phosphooxyethyl)thiazole <=> Diphosphate + Thiamin monophosphate (R03223, EC 2.5.1.3). Catalysed by thiamine-phosphate pyrophosphorylase: thiE (PTQ21_09595).

Serine biosynthesis, glycerate-3P => serine (module M00020, complete in this genome):
1) 3-Phospho-D-glycerate <=> 3-Phosphonooxypyruvate. 3-Phospho-D-glycerate + NAD+ <=> 3-Phosphonooxypyruvate + NADH + H+ (R01513, EC 1.1.1.95). Catalysed by D-3-phosphoglycerate dehydrogenase / 2-oxoglutarate reductase: serA (PTQ21_25695).
2) 3-Phosphonooxypyruvate <=> O-Phospho-L-serine. O-Phospho-L-serine + 2-Oxoglutarate <=> 3-Phosphonooxypyruvate + L-Glutamate (R04173, EC 2.6.1.52). Catalysed by phosphoserine aminotransferase: serC (PTQ21_14440).
3) O-Phospho-L-serine <=> L-Serine. O-Phospho-L-serine + H2O <=> L-Serine + Orthophosphate (R00582, EC 3.1.3.3). Catalysed by phosphoserine phosphatase: PTQ21_24340.

C10-C20 isoprenoid biosynthesis, bacteria (module M00364, complete in this genome):
1) Dimethylallyl diphosphate + Isopentenyl diphosphate <=> Geranyl diphosphate. Dimethylallyl diphosphate + Isopentenyl diphosphate <=> Diphosphate + Geranyl diphosphate (R01658, EC 2.5.1.1). Catalysed by geranylgeranyl diphosphate synthase, type II: PTQ21_26020.
2) Geranyl diphosphate + Isopentenyl diphosphate <=> trans,trans-Farnesyl diphosphate. Geranyl diphosphate + Isopentenyl diphosphate <=> Diphosphate + trans,trans-Farnesyl diphosphate (R02003, EC 2.5.1.10). Catalysed by geranylgeranyl diphosphate synthase, type II: PTQ21_26020.
3) trans,trans-Farnesyl diphosphate + Isopentenyl diphosphate <=> Geranylgeranyl diphosphate. trans,trans-Farnesyl diphosphate + Isopentenyl diphosphate <=> Diphosphate + Geranylgeranyl diphosphate (R02061, EC 2.5.1.29). Catalysed by geranylgeranyl diphosphate synthase, type II: PTQ21_26020.

Proline biosynthesis, glutamate => proline (module M00015, complete in this genome):
1) L-Glutamate <=> L-Glutamyl 5-phosphate. ATP + L-Glutamate <=> ADP + L-Glutamyl 5-phosphate (R00239, EC 2.7.2.11). Catalysed by glutamate 5-kinase: proB (PTQ21_25230).
2) L-Glutamyl 5-phosphate <=> L-Glutamate 5-semialdehyde. L-Glutamate 5-semialdehyde + Orthophosphate + NADP+ <=> L-Glutamyl 5-phosphate + NADPH + H+ (R03313, EC 1.2.1.41). Catalysed by glutamate-5-semialdehyde dehydrogenase: PTQ21_25235.
3) L-Glutamate 5-semialdehyde <=> (S)-1-Pyrroline-5-carboxylate. L-Glutamate 5-semialdehyde <=> (S)-1-Pyrroline-5-carboxylate + H2O (R03314). Non-enzymatic.
4) (S)-1-Pyrroline-5-carboxylate <=> L-Proline. Reaction R01251 (proC), as in step 3 of module M00972.

Phosphatidylethanolamine (PE) biosynthesis, PA => PS => PE (module M00093, complete in this genome):
1) Phosphatidate <=> CDP-diacylglycerol. CTP + Phosphatidate <=> Diphosphate + CDP-diacylglycerol (R01799, EC 2.7.7.41). Catalysed by phosphatidate cytidylyltransferase: PTQ21_04445, PTQ21_16670.
2) CDP-diacylglycerol <=> Phosphatidylserine. CDP-diacylglycerol + L-Serine <=> CMP + Phosphatidylserine (R01800, EC 2.7.8.8). Catalysed by CDP-diacylglycerol---serine O-phosphatidyltransferase: pssA (PTQ21_00985), pssA (PTQ21_01840).
3) Phosphatidylserine <=> Phosphatidylethanolamine. Phosphatidylserine <=> Phosphatidylethanolamine + CO2 (R02055, EC 4.1.1.65). Catalysed by phosphatidylserine decarboxylase: asd (PTQ21_31005).

Arginine biosynthesis, ornithine => arginine (module M00844, complete in this genome):
1) Carbamoyl phosphate + L-Ornithine <=> L-Citrulline. Carbamoyl phosphate + L-Ornithine <=> Orthophosphate + L-Citrulline (R01398, EC 2.1.3.3). Catalysed by ornithine carbamoyltransferase: argF (PTQ21_02085).
2) L-Citrulline + L-Aspartate <=> N-(L-Arginino)succinate. ATP + L-Citrulline + L-Aspartate <=> AMP + Diphosphate + N-(L-Arginino)succinate (R01954, EC 6.3.4.5). Catalysed by argininosuccinate synthase: PTQ21_02080.
3) N-(L-Arginino)succinate <=> L-Arginine + Fumarate. N-(L-Arginino)succinate <=> Fumarate + L-Arginine (R01086, EC 4.3.2.1). Catalysed by argininosuccinate lyase: argH (PTQ21_02075), argH (PTQ21_28920).

Cysteine biosynthesis, serine => cysteine (module M00021, complete in this genome):
1) L-Serine <=> O-Acetyl-L-serine. L-Serine + Acetyl-CoA <=> O-Acetyl-L-serine + CoA (R00586, EC 2.3.1.30). Catalysed by serine O-acetyltransferase: cysE (PTQ21_01810).
2) O-Acetyl-L-serine + Hydrogen sulfide <=> L-Cysteine. O-Acetyl-L-serine + Hydrogen sulfide <=> L-Cysteine + Acetate (R00897, EC 2.5.1.47). Catalysed by cysteine synthase: cysK (PTQ21_05510), cysK (PTQ21_17425), cysK (PTQ21_26355).

Phosphate acetyltransferase-acetate kinase pathway, acetyl-CoA => acetate (module M00579, complete in this genome):
1) Acetyl-CoA <=> Acetyl phosphate. Acetyl-CoA + Orthophosphate <=> CoA + Acetyl phosphate (R00230, EC 2.3.1.8). Catalysed by putative phosphotransacetylase: PTQ21_16890.
2) Acetyl phosphate <=> Acetate. ATP + Acetate <=> ADP + Acetyl phosphate (R00315, EC 2.7.2.1). Catalysed by acetate kinase: PTQ21_25285.

Reductive pentose phosphate cycle (Calvin cycle) (module M00165, partly present):
1) CO2 + D-Ribulose 1,5-bisphosphate <=> 3-Phospho-D-glycerate. Reaction R00024. No gene is listed for this step.
2) 3-Phospho-D-glycerate <=> 3-Phospho-D-glyceroyl phosphate. Reaction R01512 (PTQ21_06100), as in step 7 of module M00001.
3) 3-Phospho-D-glyceroyl phosphate <=> D-Glyceraldehyde 3-phosphate. Reaction R01061 (gap), as in step 6 of module M00001.
4) D-Glyceraldehyde 3-phosphate <=> Glycerone phosphate. Reaction R01015 (tpiA), as in step 5 of module M00001.
5) D-Glyceraldehyde 3-phosphate + Glycerone phosphate <=> D-Fructose 1,6-bisphosphate. Reaction R01068 (fba), as in step 4 of module M00001.
6) D-Fructose 1,6-bisphosphate <=> D-Fructose 6-phosphate. D-Fructose 1,6-bisphosphate + H2O <=> D-Fructose 6-phosphate + Orthophosphate (R00762, EC 3.1.3.11). Catalysed by fructose-1,6-bisphosphatase II: glpX (PTQ21_21145); fructose-1,6-bisphosphatase III: PTQ21_21930.
7) D-Fructose 6-phosphate + D-Glyceraldehyde 3-phosphate <=> D-Erythrose 4-phosphate + D-Xylulose 5-phosphate. Reaction R01067 (tkt), as in step 8 of module M00004.
8) D-Erythrose 4-phosphate + Glycerone phosphate <=> Sedoheptulose 1,7-bisphosphate. Sedoheptulose 1,7-bisphosphate <=> Glycerone phosphate + D-Erythrose 4-phosphate (R01829, EC 4.1.2.13). Catalysed by fructose-bisphosphate aldolase, class II: fba.
9) From the product of step 7: D-Erythrose 4-phosphate + D-Fructose 6-phosphate <=> Sedoheptulose 7-phosphate + D-Glyceraldehyde 3-phosphate. Reaction R08575 (fsa), as in step 7 of module M00004.
10) From the product of step 8: Sedoheptulose 1,7-bisphosphate <=> Sedoheptulose 7-phosphate. Reaction R01845. No gene is listed for this step.
11) Sedoheptulose 7-phosphate + D-Glyceraldehyde 3-phosphate <=> D-Ribose 5-phosphate + D-Xylulose 5-phosphate. Reaction R01641 (tkt), as in step 6 of module M00004.
12) D-Ribose 5-phosphate <=> D-Ribulose 5-phosphate. Reaction R01056 (rpiA), as in step 5 of module M00004.
13) From the product of step 11: D-Xylulose 5-phosphate <=> D-Ribulose 5-phosphate. Reaction R01529 (rpe), as in step 4 of module M00004.
14) D-Ribulose 5-phosphate <=> D-Ribulose 1,5-bisphosphate. Reaction R01523. No gene is listed for this step.

Heme biosynthesis, plants and bacteria, glutamate => heme (module M00121, partly present):
1) L-Glutamate <=> L-Glutamyl-tRNA(Glu). tRNA(Glu) + L-Glutamate + ATP <=> L-Glutamyl-tRNA(Glu) + Diphosphate + AMP (R05578, EC 6.1.1.24). Catalysed by nondiscriminating glutamyl-tRNA synthetase: gltX (PTQ21_01815).
2) L-Glutamyl-tRNA(Glu) <=> (S)-4-Amino-5-oxopentanoate. Reaction R04109 (hemA), as in step 1 of module M00926.
3) (S)-4-Amino-5-oxopentanoate <=> 5-Aminolevulinate. Reaction R02272 (PTQ21_08675, PTQ21_19530, hemL), as in step 2 of module M00926.
4) 5-Aminolevulinate <=> Porphobilinogen. Reaction R00036 (hemB), as in step 3 of module M00926.
5) Porphobilinogen <=> Hydroxymethylbilane. Reaction R00084 (hemC), as in step 4 of module M00926.
6) Hydroxymethylbilane <=> Uroporphyrinogen III. Reaction R03165 (PTQ21_02925, cobA), as in step 5 of module M00926.
7) Uroporphyrinogen III <=> Coproporphyrinogen III. Reaction R03197 (hemE), as in step 6 of module M00926.
8) Coproporphyrinogen III <=> Protoporphyrinogen IX. Coproporphyrinogen III + 2 S-Adenosyl-L-methionine <=> Protoporphyrinogen IX + 2 CO2 + 2 L-Methionine + 2 5'-Deoxyadenosine (R06895, EC 1.3.98.3). Catalysed by oxygen-independent coproporphyrinogen III oxidase: PTQ21_30535.
9) Protoporphyrinogen IX <=> Protoporphyrin. Protoporphyrinogen IX + 3 Oxygen <=> Protoporphyrin + 3 Hydrogen peroxide (R03222, EC 1.3.3.4). Catalysed by protoporphyrinogen/coproporphyrinogen III oxidase: hemY.
10) Protoporphyrin <=> Heme. Protoporphyrin + Fe2+ <=> Heme + 2 H+ (R00310, EC 4.98.1.1). Catalysed by protoporphyrin/coproporphyrin ferrochelatase: hemH.

Lysine biosynthesis, succinyl-DAP pathway, aspartate => lysine (module M00016, partly present):
1) L-Aspartate <=> 4-Phospho-L-aspartate. Reaction R00480 (dapG, PTQ21_26115), as in step 1 of module M00017.
2) 4-Phospho-L-aspartate <=> L-Aspartate 4-semialdehyde. Reaction R02291 (asd), as in step 2 of module M00017.
3) L-Aspartate 4-semialdehyde <=> (2S,4S)-4-Hydroxy-2,3,4,5-tetrahydrodipicolinate. Reaction R10147 (dapA), as in step 3 of module M00527.
4) (2S,4S)-4-Hydroxy-2,3,4,5-tetrahydrodipicolinate <=> 2,3,4,5-Tetrahydrodipicolinate. Reaction R04198 (dapB), as in step 4 of module M00527. Alternatively: Reaction R04199 (dapB), as in step 4 of module M00527.
5) 2,3,4,5-Tetrahydrodipicolinate <=> N-Succinyl-2-L-amino-6-oxoheptanedioate. Reaction R04365. No gene is listed for this step.
6) N-Succinyl-2-L-amino-6-oxoheptanedioate <=> N-Succinyl-LL-2,6-diaminoheptanedioate. N-Succinyl-LL-2,6-diaminoheptanedioate + 2-Oxoglutarate <=> N-Succinyl-2-L-amino-6-oxoheptanedioate + L-Glutamate (R04475, EC 2.6.1.17). Catalysed by acetylornithine/N-succinyldiaminopimelate aminotransferase: PTQ21_02090.
7) N-Succinyl-LL-2,6-diaminoheptanedioate <=> LL-2,6-Diaminoheptanedioate. N-Succinyl-LL-2,6-diaminoheptanedioate + H2O <=> Succinate + LL-2,6-Diaminoheptanedioate (R02734, EC 3.5.1.18). Catalysed by succinyl-diaminopimelate desuccinylase: PTQ21_08010.
